3-chlorotoluene degradation II in an organism or community that the file does not name
Subsystem of LPlantarum (Anna-cell/mimeco), a genome-scale metabolic model of an organism or community that the file does not name. It holds 14 reactions and 5 genes.

1. 4-hydroxybenzaldehyde:NAD+ oxidoreductase, EC 1.2.1.28
   H2O + NAD + p-Hydroxybenzaldehyde <=> 2 H+ + NADH + 4-Hydroxybenzoate  (cytosol)
   Genes: WP_003642338.1

2. Aromatic alcohol:NAD+ oxidoreductase, EC 1.1.1.90
   NAD + Phenylcarbinol <=> H+ + NADH + Benzaldehyde  (cytosol)
   Genes: WP_003642307.1

3. Benzaldehyde:NAD+ oxidoreductase, EC 1.2.1.28
   H2O + NAD + Benzaldehyde <=> 2 H+ + NADH + Benzoate  (cytosol)

4. cyclohexanol:NAD+ oxidoreductase, EC 1.1.1.90
   H+ + NADH + Cyclohexanone <=> NAD + Hexalin  (cytosol)
   Genes: WP_003642307.1 or WP_003643376.1

5. Phenylethylalcohol:NAD+ oxidoreductase, EC 1.1.1.1
   NAD + 2-phenylethanol <=> H+ + NADH + alpha-Tolualdehyde  (cytosol)
   Genes: WP_003642307.1 or WP_022638376.1

6. 4-Hydroxyphenylethanol:NAD+ oxidoreductase, EC 1.1.1.1
   NAD + Tyrosol <=> H+ + NADH + 4-Hydroxyphenylacetaldehyde  (cytosol)
   Genes: WP_003642307.1 or WP_022638376.1

7. p-Cumic alcohol:NAD+ oxidoreductase, EC 1.1.1.90
   NAD + p-Cumic alcohol <=> H+ + NADH + Cuminaldehyde  (cytosol)
   Genes: WP_003642307.1

8. 4-Methylbenzyl alcohol:NAD+ oxidoreductase, EC 1.1.1.90
   NAD + 4-Tolylcarbinol <=> H+ + NADH + p-Tolualdehyde  (cytosol)
   Genes: WP_003642307.1

9. p-Methylbenzaldehyde:NADP+ oxidoreductase, EC 1.2.1.28
   H2O + NADP + p-Tolualdehyde <=> 2 H+ + NADPH + Toluate  (cytosol)
   Genes: WP_003642338.1 or WP_022638535.1

10. Benzyl alcohol dehydrogenase, EC 1.1.1.90
   NAD + 3-methylbenzylalcohol <=> H+ + NADH + m-Tolualdehyde  (cytosol)
   Genes: WP_003642307.1

11. rxn03935, EC 1.2.1.28
   H2O + NADP + m-Tolualdehyde <=> 2 H+ + NADPH + m-toluate  (cytosol)
   Genes: WP_003642338.1 or WP_022638535.1

12. rxn03650, EC 1.1.1.90
   NAD + 2-Methylbenzyl alcohol <=> H+ + NADH + o-Tolualdehyde  (cytosol)
   Genes: WP_003642307.1

13. rxn03934, EC 1.2.1.28
   H2O + NADP + o-Tolualdehyde <=> 2 H+ + NADPH + o-Toluate  (cytosol)
   Genes: WP_003642338.1 or WP_022638535.1

14. 3-hydroxybenzaldehyde:NAD+ oxidoreductase, EC 1.2.1.28
   H2O + NAD + 3-Hydroxybenzaldehyde <=> 2 H+ + NADH + 3-Hydroxybenzoate  (cytosol)
   Genes: WP_003642338.1